GCF_001423055 (apachecolab/GEM-Generation-Pipeline): Other Amino Acid Metabolism
Organism: an organism or community that the file does not name
3 reactions and 1 gene.
The model file names no subsystems; reactions are grouped by the subsystem or pathway that their identifiers have in BiGG, VMH, KEGG or MetaCyc, so a group may be only a fragment of its pathway.

1. 4 acetamidobutyrate deacetylase, EC 3.5.1.63
   4 Acetamidobutanoate + H2O → 4-Aminobutanoate + Acetate  (cytosol)

2. Amidase, EC 3.5.1.4
   Acetamide + H2O → Acetate + Ammonium  (cytosol)
   Genes: WP_055793702.1

3. NH4OH dissociation
   H+ + Ammonium hydroxide ⇌ H2O + Ammonium  (cytosol)